One subsystem of Path2Models BMID000000142322, a genome-scale metabolic model of Propionibacterium avidum 44067: 14 reactions and 15 genes.
The model assigns no subsystems; reactions are grouped by the KEGG pathway of their KEGG reaction, so a group may be only a fragment of its pathway. Arrows are two-way because the pipeline did not curate directions.

1. 4-imidazolone-5-propanoate amidohydrolase, EC 3.5.2.7
   H(+) + H2O + 4-Imidazolone-5-propanoate ⇌ H(+) + N-formimidoyl-L-glutamate(1-)  (intracellular)
   Genes: hutI

2. 4,5-Dihydro-4-oxo-5-imidazolepropanoate hydro-lyase, EC 4.2.1.49
   H(+) + 4-Imidazolone-5-propanoate ⇌ H(+) + H2O + trans-urocanate  (intracellular)
   Genes: PALO_RS00065

3. L-histidine ammonia-lyase (urocanate-forming), EC 4.3.1.3
   NH4(+) + trans-urocanate ⇌ L-histidine zwitterion  (intracellular)
   Genes: hutH

4. L-histidinal:NAD+ oxidoreductase, EC 1.1.1.23
   H2O + L-histidinal + NAD(+) ⇌ 2 H(+) + NADH(2-) + L-histidine zwitterion  (intracellular)
   Genes: hisD

5. L-Histidinol:NAD+ oxidoreductase, EC 1.1.1.23
   H(+) + NADH(2-) + L-histidinal ⇌ L-histidinol(1+) + NAD(+)  (intracellular)
   Genes: hisD

6. L-Histidinol-phosphate phosphohydrolase, EC 3.1.3.15
   L-histidinol(1+) + phosphate ⇌ L-histidinol phosphate(1-) + H2O  (intracellular)
   Genes: PALO_RS04630

7. 5-Amino-2-oxopentanoate:2-oxoglutarate aminotransferase, EC 2.6.1.9
   3-(imidazol-4-yl)-2-oxopropyl phosphate(2-) + L-glutamate ⇌ L-histidinol phosphate(1-) + 2-oxoglutarate  (intracellular)
   Genes: PALO_RS05240 or hisC

8. N-Methylhistamine:oxygen oxidoreductase (deaminating) (copper-containing), EC 1.4.3.4
   H2O + N(tele)-methylhistaminium + dioxygen ⇌ NH4(+) + hydrogen peroxide + 1-methylimidazole-4-acetaldehyde  (intracellular)
   Genes: PALO_RS09315

9. 1-(5-phospho-D-ribosyl)-ATP:diphosphate phospho-alpha-D-ribosyl-transferase, EC 2.4.2.17
   ATP + 5-phosphoribosyl diphosphate ⇌ diphosphate(3-) + 1-(5-phospho-D-ribosyl)-ATP  (intracellular)
   Genes: hisG

10. Phosphoribosyl-ATP pyrophosphohydrolase, EC 3.6.1.31
   H(+) + diphosphate(3-) + 1-(5-phosphoribosyl)-5'-AMP ⇌ 1-(5-phospho-D-ribosyl)-ATP + H2O  (intracellular)
   Genes: PALO_RS04020

11. D-erythro-1-(Imidazol-4-yl)glycerol 3-phosphate hydro-lyase, EC 4.2.1.19
   3-(imidazol-4-yl)-2-oxopropyl phosphate(2-) + H2O ⇌ D-erythro-1-(imidazol-4-yl)glycerol 3-phosphate(2-)  (intracellular)
   Genes: hisB

12. R04558, EC 2.4.2.-, 4.1.3.-
   H(+) + D-erythro-1-(imidazol-4-yl)glycerol 3-phosphate(2-) + 5-amino-1-(5-phospho-D-ribosyl)imidazole-4-carboxamide(2-) + L-glutamate ⇌ 5-[(5-phospho-1-deoxy-D-ribulos-1-ylimino)methylamino]-1-(5-phospho-D-ribosyl)imidazole-4-carboxamide + L-glutamine zwitterion  (intracellular)
   Genes: hisF or hisH

13. N-(5'-Phospho-D-ribosylformimino)-5-amino-1- (5''-phospho-D-ribosyl)-4-imidazolecarboxamide ketol-isomerase, EC 5.3.1.16
   1-(5-phospho-D-ribosyl)-5-[(5-phospho-D-ribosylamino)methylideneamino]imidazole-4-carboxamide(4-) ⇌ 5-[(5-phospho-1-deoxy-D-ribulos-1-ylimino)methylamino]-1-(5-phospho-D-ribosyl)imidazole-4-carboxamide  (intracellular)
   Genes: priA

14. 1-(5-phospho-D-ribosyl)-AMP 1,6-hydrolase, EC 3.5.4.19
   1-(5-phospho-D-ribosyl)-5-[(5-phospho-D-ribosylamino)methylideneamino]imidazole-4-carboxamide(4-) ⇌ 1-(5-phosphoribosyl)-5'-AMP + H2O  (intracellular)
   Genes: hisI

Subsystem: Histidine metabolism